Pyrimidine metabolism in Gardnerella vaginalis
Subsystem of 2702.453 (emmamglass/bacterialvaginosis_interactions), a genome-scale metabolic model of Gardnerella vaginalis. It holds 29 reactions and 35 genes.
The model file names no subsystems; reactions are grouped by the subsystem or pathway that their identifiers have in BiGG, VMH, KEGG or MetaCyc, so a group may be only a fragment of its pathway.
Gene identifiers with a prefix, such as tth:TT_C1859, appear to be sequence matches in KEGG and can belong to other species.

1. P1,P4-Bis(5'-Uridyl)-Tetraphosphate Uridylohydrolase (rxn00714_c), EC 3.6.1.17
   UppppU + H2O -> UTP + UMP + H+  (cytosol)
   Genes: tth:TT_C1859 or pas:Pars_2202

2. CTP aminohydrolase (rxn00407_c), EC 3.5.4.13
   H2O + CTP + H+ <-> NH3 + UTP  (cytosol)
   Genes: gva:HMPREF0424_1348

3. CTP synthase (rxn33242_c), EC 6.3.4.2
   H2O + ATP + L-Glutamine + UTP -> ADP + Phosphate + L-Glutamate + CTP + 2 H+  (cytosol)
   Genes: gva:HMPREF0424_0382

4. Utp:Ammonia Ligase (Adp-Forming) (rxn32058_c), EC 6.3.4.2
   ATP + NH3 + UTP -> ADP + Phosphate + CTP + 2 H+  (cytosol)
   Genes: gva:HMPREF0424_0382

5. Ump Kinase (rxn32095_c), EC 2.7.4.14, 2.7.4.22, 2.7.4.4
   ATP + H+ + UMP <-> ADP + UDP  (cytosol)
   Genes: ske:Sked_19860 or gvg:HMPREF0421_20809

6. dTTP:uridine 5'-phosphotransferase (rxn01516_c), EC 2.7.1.48
   TTP + Uridine <-> H+ + UMP + dTDP  (cytosol)

7. dUTP:uridine 5'-phosphotransferase (rxn01679_c), EC 2.7.1.48
   Uridine + dUTP <-> H+ + UMP + dUDP  (cytosol)

8. 2'-Deoxyuridine 5'-diphosphate:oxidized-thioredoxin (rxn30431_c), EC 1.17.4.1
   UDP + trdrd <-> dUDP + H2O + trdox  (cytosol)
   Genes: gvg:HMPREF0421_21333 or naa:Nps_03390 or gva:HMPREF0424_0177 or jpo:G7058_09485

9. ATP:dUMP phosphotransferase (rxn30447_c), EC 2.7.4.4, 2.7.4.9
   ATP + H+ + dUMP <-> ADP + dUDP  (cytosol)
   Genes: gva:HMPREF0424_1272

10. Thioredoxin Reductase (Nadph) (rxn32758_c), EC 1.6.4.5, 1.8.1.9
   trdox + NADPH + H+ <-> trdrd + NADP  (cytosol)
   Genes: tsm:ASU32_13775 or ffa:FFWV33_10370 or sfu:Sfum_3874 or gva:HMPREF0424_0054

11. 2'-Deoxycytidine diphosphate:oxidized-thioredoxin 2'-oxidoreductase (rxn30430_c), EC 1.17.4.1
   CDP + trdrd <-> dCDP + H2O + trdox  (cytosol)
   Genes: gvg:HMPREF0421_21333 or naa:Nps_03390 or gva:HMPREF0424_0177 or jpo:G7058_09485

12. Cytidylate Kinase (rxn28376_c), EC 2.7.4.14, 2.7.4.25
   dCMP + ATP + H+ <-> ADP + dCDP  (cytosol)
   Genes: ske:Sked_19860

13. Thymidylate Kinase (rxn33672_c), EC 2.7.4.12, 2.7.4.13, 2.7.4.9
   dTMP + ATP + H+ <-> dTDP + ADP  (cytosol)
   Genes: gva:HMPREF0424_1272

14. ODCase (rxn38244_c), EC 4.1.1.23
   Orotidylic acid + H+ -> CO2 + UMP  (cytosol)
   Genes: gva:HMPREF0424_0925 or gva:HMPREF0424_0916

15. ATP:pseudouridine 5'-phosphotransferase (rxn02375_c), EC 2.7.1.83
   Pseudouridine + ATP <-> Pseudouridine 5'-phosphate + ADP + H+  (cytosol)
   Genes: gva:HMPREF0424_0317

16. Cytidylate Kinase (rxn27766_c), EC 2.7.4.14, 2.7.4.25
   CMP + ATP + H+ <-> ADP + CDP  (cytosol)
   Genes: ske:Sked_19860

17. Dctp Deaminase (rxn32567_c), EC 3.5.4.13
   dCTP + H2O + H+ <-> NH3 + dUTP  (cytosol)
   Genes: gva:HMPREF0424_1348

18. Dutp Pyrophosphatase (rxn32257_c), EC 3.6.1.19, 3.6.1.23
   dUTP + H2O -> dUMP + PPi + 2 H+  (cytosol)
   Genes: cst:CLOST_0588 or gva:HMPREF0424_0703 or gva:HMPREF0424_0340

19. 5,10-Methylenetetrahydrofolate:dUMP C-methyltransferase (rxn32556_c), EC 2.1.1.45
   5-10-Methylenetetrahydrofolate + dUMP -> dTMP + Dihydrofolate  (cytosol)
   Genes: gva:HMPREF0424_0404

20. CARBPSYN-RXN (rxn38060_c), EC 6.3.5.5
   H2O + 2 ATP + L-Glutamine + H2CO3 -> Carbamoylphosphate + 2 ADP + Phosphate + L-Glutamate + 2 H+  (cytosol)
   Genes: gva:HMPREF0424_0917 or gva:HMPREF0424_0918 or haxi:HAALTHF_04080n

21. ASPCARBTRANS-RXN (rxn35448_c), EC 2.1.3.2
   L-Aspartate + Carbamoylphosphate -> Phosphate + H+ + N-Carbamoyl-L-aspartate  (cytosol)
   Genes: gva:HMPREF0424_0927

22. Dihydroorotase (rxn35449_c), EC 3.5.2.3
   N-Carbamoyl-L-aspartate + H+ <-> S-Dihydroorotate + H2O  (cytosol)
   Genes: gva:HMPREF0424_0926

23. (S)-dihydroorotate:quinone oxidoreductase (rxn31423_c), EC 1.3.5.2
   Chinone + S-Dihydroorotate <-> Orotate + Quinol  (cytosol)
   Genes: gva:HMPREF0424_0305

24. OPRT (rxn38243_c), EC 2.4.2.10
   PPi + H+ + Orotidylic acid <-> PRPP + Orotate  (cytosol)
   Genes: bla:BLA_0674 or gva:HMPREF0424_0921

25. UMP diphosphorylase (rxn29942_c), EC 2.4.2.9
   Uracil + PRPP -> PPi + H+ + UMP  (cytosol)
   Genes: gva:HMPREF0424_0079

26. (S)-Dihydroorotate:Nad+ Oxidoreductase (rxn01361_c), EC 1.3.1.14, 1.3.3.2
   NAD + S-Dihydroorotate <-> NADH + H+ + Orotate  (cytosol)
   Genes: gva:HMPREF0424_0923 or tsu:Tresu_2513

27. deoxyuridine:orthophosphate 2-deoxy-D-ribosyltransferase (rxn01799_c), EC 2.4.2.1, 2.4.2.23, 2.4.2.3
   Deoxyuridine + Phosphate <-> Uracil + deoxyribose-1-phosphate  (cytosol)
   Genes: psyt:DSAG12_03462

28. Uridine:Phosphate Alpha-D-Ribosyltransferase (rxn01366_c), EC 2.4.2.2, 2.4.2.3
   Uridine + Phosphate <-> Uracil + Ribose 1-phosphate  (cytosol)
   Genes: psyt:DSAG12_03462

29. Cytidine-5'-Monophosphate Phosphoribohydrolase (rxn15049_c), EC 3.2.2.10
   H2O + CMP <-> Cytosine + alpha-D-Ribose 5-phosphate  (cytosol)
   Genes: prag:EKN56_03970

Genes: tth:TT_C1859, pas:Pars_2202, gva:HMPREF0424_0925, gva:HMPREF0424_0916, tsm:ASU32_13775, ffa:FFWV33_10370, sfu:Sfum_3874, gva:HMPREF0424_0054, gva:HMPREF0424_0317, gvg:HMPREF0421_21333, naa:Nps_03390, gva:HMPREF0424_0177, jpo:G7058_09485, gva:HMPREF0424_0926, gva:HMPREF0424_0305, ske:Sked_19860, gvg:HMPREF0421_20809, cst:CLOST_0588, gva:HMPREF0424_0703, gva:HMPREF0424_0340, gva:HMPREF0424_1272, gva:HMPREF0424_1348, gva:HMPREF0424_0917, gva:HMPREF0424_0918, haxi:HAALTHF_04080n, bla:BLA_0674, gva:HMPREF0424_0921, gva:HMPREF0424_0927, gva:HMPREF0424_0923, tsu:Tresu_2513, gva:HMPREF0424_0382, psyt:DSAG12_03462, prag:EKN56_03970, gva:HMPREF0424_0404, gva:HMPREF0424_0079